One subsystem of Path2Models BMID000000142772, a genome-scale metabolic model of Pseudomonas stutzeri RCH2: 10 reactions and 19 genes.
The model assigns no subsystems; reactions are grouped by the KEGG pathway of their KEGG reaction, so a group may be only a fragment of its pathway. Arrows are two-way because the pipeline did not curate directions.

- H2O + crotonoyl-CoA(4-) ⇌ (S)-3-hydroxybutanoyl-CoA(4-) in the intracellular. (S)-3-Hydroxybutanoyl-CoA hydro-lyase (EC 4.2.1.-, 4.2.1.116, 4.2.1.17, 4.2.1.55), encoded by Psest_2076 or Psest_2437 or Psest_2654 or Psest_2720.
- H(+) + NADH(2-) + acetoacetyl-CoA(4-) ⇌ (S)-3-hydroxybutanoyl-CoA(4-) + NAD(+) in the intracellular. (S)-3-Hydroxybutanoyl-CoA:NAD+ oxidoreductase (EC 1.1.1.157, 1.1.1.211, 1.1.1.35), encoded by Psest_2654 or Psest_4235 or Psest_3800.
- H2O + NAD(+) + 4-trimethylammoniobutanal ⇌ 2 H(+) + NADH(2-) + 4-(trimethylammonio)butanoate in the intracellular. 4-Trimethylammoniobutanal:NAD+ 1-oxidoreductase (EC 1.2.1.3, 1.2.1.47), encoded by Psest_0375 or Psest_0671 or Psest_2276.
- H(+) + NADH(2-) + crotonoyl-CoA(4-) ⇌ butanoyl-CoA + NAD(+) in the intracellular. Butanoyl-CoA:(acceptor) 2,3-oxidoreductase (EC 1.3.1.44, 1.3.8.1, 1.3.99.2), encoded by Psest_2728.
- CoA + acetoacetyl-CoA(4-) ⇌ 2 acetyl-CoA(4-) in the intracellular. Acetyl-CoA:acetyl-CoA C-acetyltransferase (EC 2.3.1.16, 2.3.1.9), encoded by Psest_1076 or Psest_1829 or Psest_2446 or Psest_2476.
- 2 H(+) + 2-oxoadipate(2-) + Enzyme N6-(lipoyl)lysine ⇌ CO(2) + [Dihydrolipoyllysine-residue succinyltransferase] S-glutaryldihydrolipoyllysine in the intracellular. 2-Oxoadipate:lipoamde 2-oxidoreductase(decarboxylating and acceptor-succinylating) (EC 1.2.4.2), encoded by Psest_2494.
- dihydrolipoylprotein + glutaryl-CoA(5-) ⇌ CoA + [Dihydrolipoyllysine-residue succinyltransferase] S-glutaryldihydrolipoyllysine in the intracellular. Glutaryl-CoA:dihydrolipoamide S-succinyltransferase (EC 2.3.1.61), encoded by Psest_2493.
- CO(2) + crotonoyl-CoA(4-) + a reduced electron-transfer flavoprotein ⇌ Electron-transferring flavoprotein + glutaryl-CoA(5-) in the intracellular. Glutaryl-CoA:(acceptor) 2,3-oxidoreductase (decarboxylating) (EC 1.3.8.6, 1.3.99.7), encoded by Psest_3830.
- 5-oxopentanoate + L-glutamate ⇌ 2-oxoglutarate + 5-aminopentanoate in the intracellular. 5-Aminopentanoate:2-oxoglutarate aminotransferase (EC 2.6.1.48), encoded by Psest_3653.
- H2O + N(6)-hydroxy-L-lysine zwitterion + NADP(+) ⇌ dioxygen + NADPH + L-lysinium(1+) in the intracellular. L-lysine,NADPH:oxygen oxidoreductase (6-hydroxylating) (EC 1.14.13.59), encoded by Psest_0648.

Genes: Psest_2654, Psest_4235, Psest_3800, Psest_2076, Psest_2437, Psest_2720, Psest_1076, Psest_1829, Psest_2446, Psest_2476, Psest_2494, Psest_3830, Psest_3653, Psest_0648, Psest_0375, Psest_0671, Psest_2276, Psest_2493, Psest_2728

Subsystem: Lysine degradation